iRhto1108C (ranaabarghout/kinGEMs): Pyruvate metabolism
Organism: an organism or community that the file does not name
9 reactions and 12 genes.
The model file names no subsystems; reactions are grouped by the subsystem or pathway that their identifiers have in BiGG, VMH, KEGG or MetaCyc, so a group may be only a fragment of its pathway.

reaction | equation | compartment | EC | gene rule | PMID
(R)-lactate:ferricytochrome-c 2-oxidoreductase | 2 ferricytochrome c [mitochondrion] + (R)-lactate [cytoplasm] → 2 ferrocytochrome c [mitochondrion] + 2 H+ [cytoplasm] + pyruvate [cytoplasm] | several | 1.1.2.4 | DLD1 [rt4960] and CYC7 [rt0434] | -
pyruvate decarboxylase | H+ + pyruvate → acetaldehyde + CO2 | cytoplasm | 4.1.1.1 | PDC1 [rt7423] | -
pyruvate decarboxylase (acetoin-forming) | acetaldehyde + H+ + pyruvate → (R)-acetoin + CO2 | cytoplasm | 4.1.1.1 | PDC1 [rt7423] | -
(R)-lactate:ferricytochrome-c 2-oxidoreductase | 2 ferricytochrome c + (R)-lactate → 2 ferrocytochrome c + 2 H+ + pyruvate | mitochondrion | 1.1.2.4 | (DLD2 [rt8275] or rt4871) and CYC7 [rt0434] | -
(S)-lactate:ferricytochrome-c 2-oxidoreductase | 2 ferricytochrome c [mitochondrion] + (S)-lactate [cytoplasm] → 2 ferrocytochrome c [mitochondrion] + 2 H+ [cytoplasm] + pyruvate [cytoplasm] | several | 1.1.2.3 | (CYC7 [rt0434] or rt0745) and (CYB2 [rt8239] or rt6582 or rt0745) | -
acetyl-CoA synthetase | acetate + ATP + CoA → acetyl-CoA + AMP + diphosphate | nucleus | 6.2.1.1 | MACS_rt [rt7532] or ACS2,ACS1 [rt6229] | -
acetate kinase | acetate + ATP ⇌ Acetylphosphate + ADP | cytoplasm | 2.7.2.1, 2.7.2.15 | rt5015 | -
acetyl-CoA synthetase | acetate + ATP + CoA → acetyl-CoA + AMP + diphosphate | cytoplasm | 6.2.1.1 | MACS_rt [rt7532] or ACS2,ACS1 [rt6229] | -
oxaloacetate decarboxylase | H+ + oxaloacetate → CO2 + pyruvate | cytoplasm | 4.1.1.112 | YER010C [rt7226] | -

Genes: DLD1, CYC7, DLD2, rt4871, rt0745, CYB2, rt6582, MACS_rt, ACS2,ACS1, PDC1, rt5015, YER010C